One subsystem of Model Exported from COBRA Toolbox (emilpaulitz/PCM), a genome-scale metabolic model of an organism or community that the file does not name: 13 reactions and 2 genes.

1. NAD+ phosphohydrolase, EC 3.6.1.22, 3.6.1.9
   H2O, water + NAD+ + 0.00900115 prot_Q94A82 → Adenosine 5-monophosphate + 2 H+, proton + Nicotinamide D-ribonucleotide  (chloroplast)
   Genes: At5g20070
   Note: Imported from aragem model, gpr from Uniprot

2. ATP:nicotinamide-nucleotide adenylyltransferase, EC 2.7.7.1, 2.7.7.18
   Adenosine 5-triphosphate + H+, proton + Nicotinamide D-ribonucleotide + 0.447474 prot_standard → Diphosphate, Pyrophosphate + NAD+  (chloroplast)
   Note: Evidence and GPR from Uniprot or BRENDA

3. nicotinamide amidohydrolase, EC 3.5.1.19
   H2O, water + H+, proton + Nicotinamide + 0.447474 prot_standard → Nicotinate + Ammonia  (chloroplast)
   Note: Evidence and GPR from Uniprot or BRENDA

4. 5-phospho-alpha-D-ribose 1-diphosphate:nicotinate ligase (ADP, diphosphate-forming), EC 6.3.4.21
   H2O, water + Adenosine 5-triphosphate + Nicotinate + 5-Phosphoribosyl 1-pyrophosphate + 0.447474 prot_standard → Adenosine 5-diphosphate + Orthophosphate + Diphosphate, Pyrophosphate + H+, proton + Nicotinic acid ribonucleotide  (chloroplast)
   Note: Evidence and GPR from Uniprot or BRENDA

5. ATP:nicotinamide-nucleotide adenylyltransferase, EC 2.7.7.1, 2.7.7.18
   Adenosine 5-triphosphate + H+, proton + Nicotinic acid ribonucleotide + 0.447474 prot_standard → Diphosphate, Pyrophosphate + Deamino-NAD+  (chloroplast)
   Note: Evidence and GPR from Uniprot or BRENDA

6. deamido-NAD+:ammonia ligase (AMP-forming), EC 6.3.1.5, 6.3.5.1
   Adenosine 5-triphosphate + Deamino-NAD+ + Ammonia + 0.447474 prot_standard → Adenosine 5-monophosphate + Diphosphate, Pyrophosphate + H+, proton + NAD+  (chloroplast)
   Note: Evidence and GPR from Uniprot or BRENDA

7. deamido-NAD+:L-glutamine amido-ligase (AMP-forming), EC 6.3.5.1
   H2O, water + Adenosine 5-triphosphate + Glutamine + Deamino-NAD+ + 0.447474 prot_standard → Adenosine 5-monophosphate + Diphosphate, Pyrophosphate + Glutamate + H+, proton + NAD+  (chloroplast)
   Note: Evidence and GPR from Uniprot or BRENDA

8. deamino-NAD+ nucleotidohydrolase, EC 3.6.1.22, 3.6.1.9
   H2O, water + Deamino-NAD+ + 0.00900115 prot_Q94A82 → Adenosine 5-monophosphate + 2 H+, proton + Nicotinic acid ribonucleotide  (chloroplast)
   Genes: At5g20070
   Note: Imported from aragem model, gpr from Uniprot

9. NADPH:NAD+ oxidoreductase, EC 1.6.1.1, 1.6.1.2, 1.6.1.3
   NADPH + NAD+ + 0.447474 prot_standard → NADH + NADP+  (chloroplast)

10. NADPH:NAD+ oxidoreductase (reversible), EC 1.6.1.1, 1.6.1.2, 1.6.1.3
   NADH + NADP+ + 0.447474 prot_standard → NADPH + NAD+  (chloroplast)

11. NADP+ 2'-phosphohydrolase, EC 3.1.3.108
   H2O, water + NADP+ + 0.447474 prot_standard → Orthophosphate + NAD+  (chloroplast)
   Note: Evidence and GPR from Uniprot or BRENDA

12. L-aspartate:oxygen oxidoreductase, EC 1.4.3.16
   O2, oxygen + Aspartate + 1.56284 prot_G01520 → Hydrogen peroxide + iminoaspartate  (chloroplast)
   Genes: ATTul_0_5G22440

13. succinate-semialdehyde:NAD+ oxidoreductase, EC 1.2.1.16, 1.2.1.24
   H2O, water + Succinate semialdehyde + NAD+ + 0.447474 prot_standard → NADH + Succinate + H+, proton  (chloroplast)
   Note: Evidence and GPR from Uniprot or BRENDA

Subsystem: Nicotinate and nicotinamide metabolism